palmitate biosynthesis I (type I fatty acid synthase) in an organism or community that the file does not name
Subsystem of Generated from BioCyc Pathway/Genome Database (bernardnguyen/RetSynth), a genome-scale metabolic model of an organism or community that the file does not name. It holds 12 reactions and 4 genes.

reaction | equation | compartment | EC | gene rule | PMID
3-oxo-hexanoyl-[acyl-carrier protein] synthase | a butyryl-[acp] + malonyl-CoA + H+ => a 3-oxo-hexanoyl-[acp] + CO2 + CoA | CCO-CYTOSOL | 2.3.1.41, 2.3.1.85, 2.3.1.86 | (YPL231W) or (HS09992) | -
Octanoyl-[acyl-carrier protein]:malonyl-CoA | a trans oct-2-enoyl-[acp] + NADPH + H+ => an octanoyl-[acp] + NADP+ | CCO-CYTOSOL | 1.3.1.10, 1.3.1.39, 2.3.1.85, 2.3.1.86 | (HS09992) or (YKL182W) or (BSU08650) | -
3-oxo-decanoyl-[acyl-carrier protein] synthase | an octanoyl-[acp] + malonyl-CoA + H+ => a 3-oxo-decanoyl-[acp] + CO2 + CoA | CCO-CYTOSOL | 2.3.1.41, 2.3.1.85, 2.3.1.86 | (YPL231W) or (HS09992) | -
Hexanoyl-[acyl-carrier protein]:oxoacyl- and enoyl-reducing and | a trans hex-2-enoyl-[acp] + NADPH + H+ => a hexanoyl-[acyl-carrier-protein] + NADP+ | CCO-CYTOSOL | 1.3.1.10, 1.3.1.39, 2.3.1.85, 2.3.1.86 | (HS09992) or (YKL182W) or (BSU08650) | -
3-oxo-octanoyl-[acyl-carrier protein] synthase | a hexanoyl-[acyl-carrier-protein] + malonyl-CoA + H+ => a 3-oxo-octanoyl-[acp] + CO2 + CoA | CCO-CYTOSOL | 2.3.1.41, 2.3.1.85, 2.3.1.86 | (YPL231W) or (HS09992) | -
trans-delta2-decenoyl-[acp]reductase | a (2E)-dec-2-enoyl-[acp] + NADPH + H+ => a decanoyl-[acp] + NADP+ | CCO-CYTOSOL | 1.3.1.10, 1.3.1.39, 2.3.1.85, 2.3.1.86 | (HS09992) or (YKL182W) | -
3-oxo-dodecanoyl-[acyl-carrier protein] synthase | a decanoyl-[acp] + malonyl-CoA + H+ => a 3-oxo-dodecanoyl-[acp] + CO2 + CoA | CCO-CYTOSOL | 2.3.1.41, 2.3.1.85, 2.3.1.86 | (YPL231W) or (HS09992) | -
Dodecanoyl-[acyl-carrier protein]: malonyl-CoA | a (2E)-dodec-2-enoyl-[acp] + NADPH + H+ => a dodecanoyl-[acp] + NADP+ | CCO-CYTOSOL | 1.3.1.10, 1.3.1.39, 2.3.1.85, 2.3.1.86 | (HS09992) or (YKL182W) | -
3-oxo-meristoyl-[acyl-carrier protein] synthase | a dodecanoyl-[acp] + malonyl-CoA + H+ => a 3-oxo-myristoyl-[acp] + CO2 + CoA | CCO-CYTOSOL | 2.3.1.41, 2.3.1.85, 2.3.1.86 | (YPL231W) or (HS09992) | -
enoyl-[acyl-carrier-protein] reductase (NADPH) (n-C16:0) | a trans hexadecenoyl-[acp] + NADPH + H+ => a palmitoyl-[acp] + NADP+ | CCO-CYTOSOL | 1.3.1.10, 1.3.1.39, 2.3.1.85, 2.3.1.86 | (HS09992) or (YKL182W) or (BSU08650) | -
enoyl-[acyl-carrier-protein] reductase (NADPH) (n-C14:0) | a trans tetradec-2-enoyl-[acp] + NADPH + H+ => a myristoyl-[acp] + NADP+ | CCO-CYTOSOL | 1.3.1.10, 1.3.1.39, 2.3.1.85, 2.3.1.86 | (HS09992) or (YKL182W) | -
3-oxo-palmitoyl-[acyl-carrier protein] synthase | a myristoyl-[acp] + malonyl-CoA + H+ => a 3-oxo-palmitoyl-[acp] + CO2 + CoA | CCO-CYTOSOL | 2.3.1.41, 2.3.1.85, 2.3.1.86 | (YPL231W) or (HS09992) | -

Genes: YPL231W, HS09992, YKL182W, BSU08650